28091.9 (emmamglass/PATHGENN): genome-scale metabolic model of Neisseria weaveri
File 28091.9.sbml in the GitHub repository emmamglass/PATHGENN.

The model has 1036 reactions, 1142 metabolites and 696 genes. Metabolites by compartment: cytosol 1103, extracellular 39.
The model file names no subsystems; reactions are grouped by the subsystem or pathway that their identifiers have in BiGG, VMH, KEGG or MetaCyc, so a group may be only a fragment of its pathway.

Subsystems (reactions, genes):
- Reactions with no subsystem: 92, 85
- Purine metabolism: 76, 70
- Pyrimidine metabolism: 46, 41
- Exchange and demand reactions: 43, 0
- Fatty acid biosynthesis: 39, 13
- Transport: 36, 0
- Arginine and proline metabolism: 28, 28
- Cysteine and methionine metabolism: 24, 27
- Ubiquinone and other terpenoid-quinone biosynthesis: 23, 22
- Glycine, serine and threonine metabolism: 22, 27
- Porphyrin and chlorophyll metabolism: 22, 28
- Glycolysis / Gluconeogenesis: 21, 30
- Metabolism of xenobiotics by cytochrome P450: 20, 6
- Glycerophospholipid metabolism: 20, 17
- Phenylalanine, tyrosine and tryptophan biosynthesis: 19, 23
- Lipopolysaccharide biosynthesis: 18, 23
- Pentose phosphate pathway: 18, 20
- Alanine, aspartate and glutamate metabolism: 18, 21
- Amino sugar and nucleotide sugar metabolism: 17, 17
- Valine, leucine and isoleucine biosynthesis: 17, 11
- Folate biosynthesis: 16, 14
- Nicotinate and nicotinamide metabolism: 15, 23
- One carbon pool by folate: 15, 14
- Valine, leucine and isoleucine degradation: 14, 7
- Pyruvate metabolism: 13, 15
- Pantothenate and CoA biosynthesis: 13, 13
- Citrate cycle (TCA cycle): 11, 16
- Terpenoid backbone biosynthesis: 11, 10
- Tyrosine metabolism: 11, 10
- Histidine metabolism: 11, 14
- Lysine biosynthesis: 10, 14
- Riboflavin metabolism: 10, 10
- Vitamin B6 metabolism: 9, 8
- Glyoxylate and dicarboxylate metabolism: 9, 23
- Methane metabolism: 9, 9
- Galactose metabolism: 9, 2
- Fructose and mannose metabolism: 8, 9
- Nitrogen metabolism: 8, 11
- Fatty Acid Degradation: 8, 9
- Thiamine metabolism: 8, 7
- Fatty acid elongation: 8, 2
- Tryptophan metabolism: 7, 11
- Phenylalanine metabolism: 7, 12
- Glycerolipid metabolism: 7, 8
- Selenocompound metabolism: 7, 15
- Biotin metabolism: 7, 7
- Chlorocyclohexane and chlorobenzene degradation: 7, 3
- beta-Alanine metabolism: 7, 6
- Propanoate metabolism: 6, 8
- Streptomycin biosynthesis: 6, 8
- Peptidoglycan biosynthesis: 6, 11
- Glutathione metabolism: 6, 7
- Drug metabolism - other enzymes: 6, 6
- Glucosinolate biosynthesis: 6, 1
- Benzoate degradation: 5, 3
- Carotenoid biosynthesis: 5, 3
- Chloroalkane and chloroalkene degradation: 4, 6
- Drug metabolism - cytochrome P450: 4, 6
- Phenylpropanoid biosynthesis: 4, 3
- Cyanoamino acid metabolism: 4, 2
- Styrene degradation: 3, 5
- Aminobenzoate degradation: 3, 5
- Ether lipid metabolism: 3, 2
- Pentose and glucuronate interconversions: 3, 3
- D-Glutamine and D-glutamate metabolism: 3, 4
- fatty acid beta-oxidation II (peroxisome): 3, 2
- Sulfur metabolism: 3, 3
- Starch and sucrose metabolism: 3, 2
- Taurine and hypotaurine metabolism: 2, 4
- Butanoate metabolism: 2, 1
- Naphthalene degradation: 2, 4
- D-Alanine metabolism: 2, 2
- Biosynthesis of ansamycins: 2, 2
- Butirosin and neomycin biosynthesis: 2, 4
- Limonene and pinene degradation: 2, 3
- Sphingolipid metabolism: 2, 3
- Inositol phosphate metabolism: 2, 2
- Carbon fixation in photosynthetic organisms: 2, 2
- Aminoacyl-tRNA biosynthesis: 2, 3
- molybdenum cofactor biosynthesis: 2, 3
- Fluorobenzoate degradation: 2, 1
- Toluene degradation: 2, 1
- Xylene degradation: 2, 1
- cyanate degradation: 1, 3
- superpathway of cytosolic glycolysis (plants), pyruvate dehydrogenase and TCA cycle: 1, 5
- Retinol metabolism: 1, 3
- Kdo transfer to lipid IVA III (Chlamydia): 1, 2
- Biosynthesis of type II polyketide backbone: 1, 1
- pyruvate fermentation to acetate and lactate I: 1, 5
- superpathway of seleno-compound metabolism: 1, 2
- Biosynthesis of unsaturated fatty acids: 1, 3
- S-methyl-5'-thioadenosine degradation III: 1, 1
- Lipoic acid metabolism: 1, 1
- Synthesis and degradation of ketone bodies: 1, 2
- Caprolactam degradation: 1, 2
- Steroid hormone biosynthesis: 1, 2
- Glycosphingolipid biosynthesis - ganglio series: 1, 2
- Lysine degradation: 1, 1
- Phosphonate and phosphinate metabolism: 1, 1
- glycerol degradation V: 1, 1
- enterobacterial common antigen biosynthesis: 1, 1
- Ascorbate and aldarate metabolism: 1, 1
- superpathway of (Kdo)2-lipid A biosynthesis: 1, 1
- unsaturated, even numbered fatty acid beta-oxidation: 1, 1
- iron reduction and absorption: 1, 0
- L-proline biosynthesis II (from arginine): 1, 0
- superpathway of fatty acid biosynthesis initiation (E. coli): 1, 0
- L-glutamate degradation IV: 1, 0
- (aminomethyl)phosphonate degradation: 1, 0

Biomass reaction Biomass Reaction: 0.4 Protein biosynthesis + 0.15 RNA transcription + 0.05 DNA replication + 0.05 Lipid + 0.2 Cofactor Pool + 20 H2O + 20 ATP => Biomass + 20 ADP + 20 Phosphate